Cardiolipin Biosynthesis CL(22:5(4Z,7Z,10Z,13Z,16Z)/14:0/22:5(4Z,7Z,10Z,13Z,16Z)/20:5(5Z,8Z,11Z,14Z,17Z)) (SMP0673459)

Organism: Rattus norvegicus
Category: Metabolite Pathway / Metabolic

Summary:
Cardiolipin (CL) is an important component of the inner mitochondrial membrane where it constitutes about 20% of the total lipid composition. It is essential for the optimal function of numerous enzymes that are involved in mitochondrial energy metabolism (Wikipedia). Cardiolipin biosynthesis occurs mainly in the mitochondria, but there also exists an alternative synthesis route for CDP-diacylglycerol that takes place in the endoplasmic reticulum. This second route may supplement this pathway. All membrane-localized enzymes are coloured dark green in the image. First, dihydroxyacetone phosphate (or glycerone phosphate) from glycolysis is used by the cytosolic enzyme glycerol-3-phosphate dehydrogenase [NAD(+)] to synthesize sn-glycerol 3-phosphate. Second, the mitochondrial outer membrane enzyme glycerol-3-phosphate acyltransferase esterifies an acyl-group to the sn-1 position of sn-glycerol 3-phosphate to form 1-acyl-sn-glycerol 3-phosphate (lysophosphatidic acid or LPA). Third, the enzyme 1-acyl-sn-glycerol-3-phosphate acyltransferase converts LPA into phosphatidic acid (PA or 1,2-diacyl-sn-glycerol 3-phosphate) by esterifying an acyl-group to the sn-2 position of the glycerol backbone. PA is then transferred to the inner mitochondrial membrane to continue cardiolipin synthesis. Fourth, magnesium-dependent phosphatidate cytidylyltransferase catalyzes the conversion of PA into CDP-diacylglycerol. Fifth, CDP-diacylglycerol--glycerol-3-phosphate 3-phosphatidyltransferase synthesizes phosphatidylglycerophosphate (PGP). Sixth, phosphatidylglycerophosphatase and protein-tyrosine phosphatase dephosphorylates PGP to form phosphatidylglycerol (PG). Last, cardiolipin synthase catalyzes the synthesis of cardiolipin by transferring a phosphatidyl group from a second CDP-diacylglycerol to PG. It requires a divalent metal cation cofactor.

References:
PMID 15057822, PMID 22673903, PMID 15489334, PMID 15632090